One subsystem of Rhodosporidium toruloides-GEM_v1.3.0 (ranaabarghout/kinGEMs), a genome-scale metabolic model of Rhodotorula toruloides NP11: 24 reactions and 28 genes.
The model file names no subsystems; reactions are grouped by the subsystem or pathway that their identifiers have in BiGG, VMH, KEGG or MetaCyc, so a group may be only a fragment of its pathway.

1. galactokinase, EC 2.7.1.6
   ATP + D-galactose → ADP + alpha-D-galactose 1-phosphate + H+  (cytoplasm)
   Genes: RHTO_05737
   Rhea 13553; KEGG R01092; MetaNetX MNXR99985
   Note: Included by getModelFromHomology

2. galactose-1-phosphate uridylyltransferase, EC 2.7.7.12
   alpha-D-galactose 1-phosphate + H+ + UTP → diphosphate + UDP-D-galactose  (cytoplasm)
   Genes: RHTO_06405
   Rhea 14209; KEGG R00502; MetaNetX MNXR100014;MNXR138471
   Note: Included by getModelFromHomology

3. UDPglucose--hexose-1-phosphate uridylyltransferase, EC 2.7.7.12
   alpha-D-galactose 1-phosphate + UDP-D-glucose → D-glucose 1-phosphate + UDP-D-galactose  (cytoplasm)
   Genes: RHTO_06405
   Rhea 13989; KEGG R00955; MetaNetX MNXR105090;MNXR138916;MNXR140062;MNXR141781
   Note: Included by getModelFromHomology

4. UTP-glucose-1-phosphate uridylyltransferase, EC 2.7.7.9
   D-glucose 1-phosphate + H+ + UTP → diphosphate + UDP-D-glucose  (cytoplasm)
   Genes: RHTO_06551
   Rhea 19889; KEGG R00289; MetaNetX MNXR100022;MNXR140068;MNXR141237
   Note: Included by getModelFromHomology

5. UDPglucose 4-epimerase, EC 5.1.3.2, 5.1.3.3
   UDP-D-glucose → UDP-D-galactose  (cytoplasm)
   Genes: RHTO_00391
   Rhea 22168; KEGG R00291; MetaNetX MNXR105057;MNXR138907;MNXR141788
   Note: Included by getModelFromHomology

6. hexokinase (D-fructose:ATP), EC 2.7.1.1
   ATP + D-fructose → ADP + D-fructose 6-phosphate + H+  (cytoplasm)
   Genes: RHTO_06072 or RHTO_06870
   Rhea 16125; KEGG R00867; MetaNetX MNXR106668;MNXR138998
   Note: Included by getModelFromHomology

7. glutamine-fructose-6-phosphate transaminase, EC 2.6.1.16
   D-fructose 6-phosphate + L-glutamine → alpha-D-glucosamine 6-phosphate + L-glutamate  (cytoplasm)
   Genes: RHTO_02328 or RHTO_02329
   Rhea 13237; MetaNetX MNXR100107;MNXR106675
   Note: Included by getModelFromHomology

8. N-acetylglucosamine-6-phosphate synthase, EC 2.3.1.4
   acetyl-CoA + alpha-D-glucosamine 6-phosphate → CoA + H+ + N-acetyl-D-glucosamine 6-phosphate  (cytoplasm)
   Genes: RHTO_04876
   Rhea 10292; KEGG R02058; MetaNetX MNXR95248;MNXR124394
   Note: Included by getModelFromHomology

9. phosphoacetylglucosamine mutase, EC 5.4.2.3
   N-acetyl-D-glucosamine 6-phosphate → N-acetyl-alpha-D-glucosamine 1-phosphate  (cytoplasm)
   Genes: RHTO_01639
   Rhea 23804; KEGG R08193; MetaNetX MNXR111765
   Note: Included by getModelFromHomology

10. UDP-N-acetylglucosamine diphosphorylase, EC 2.7.7.23
   H+ + N-acetyl-alpha-D-glucosamine 1-phosphate + UTP → diphosphate + UDP-N-acetyl-alpha-D-glucosamine  (cytoplasm)
   Genes: RHTO_00287
   Rhea 13509; KEGG R00416; MetaNetX MNXR106519
   Note: Included by getModelFromHomology

11. chitin synthase, EC 2.4.1.16
   UDP-N-acetyl-alpha-D-glucosamine → chitin + H+ + UDP  (cytoplasm)
   Genes: RHTO_00133 or RHTO_00456 or RHTO_02459 or RHTO_03900 or RHTO_03942 or RHTO_06603 or RHTO_07316 or RHTO_07980
   Rhea 16637; KEGG R02335;R06028; MetaNetX MNXR107446;MNXR109992;MNXR115767
   Note: Included by getModelFromHomology

12. chitin deacetylase, EC 3.5.1.41
   chitin [cytoplasm] + H2O [cytoplasm] → acetate [cytoplasm] + chitosan [cell envelope] + H+ [cytoplasm]
   Genes: RHTO_07259
   Rhea 10464; KEGG R02333;R06241; MetaNetX MNXR107444;MNXR115766;MNXR125600;MNXR135159;MNXR136012
   Note: Included by getModelFromHomology

13. hexokinase (D-glucose:ATP), EC 2.7.1.1, 2.7.1.2
   ATP + D-glucose → ADP + D-glucose 6-phosphate + H+  (cytoplasm)
   Genes: RHTO_06072 or RHTO_06870
   Rhea 17825; KEGG R00299; MetaNetX MNXR100612
   Note: Included by getModelFromHomology

14. glucose-6-phosphate isomerase, EC 5.3.1.9
   D-glucose 6-phosphate → D-fructose 6-phosphate  (cytoplasm)
   Genes: RHTO_04058
   MetaNetX MNXR102535
   Note: Included by getModelFromHomology

15. phosphoglucomutase, EC 5.4.2.2
   D-glucose 6-phosphate → D-glucose 1-phosphate  (cytoplasm)
   Genes: RHTO_07820
   KEGG R08639; MetaNetX MNXR102548;MNXR140129
   Note: Included by getModelFromHomology

16. hexokinase (D-mannose:ATP), EC 2.7.1.1
   ATP + D-mannose → ADP + D-mannose 6-phosphate + H+  (cytoplasm)
   Genes: RHTO_06072 or RHTO_06870
   Rhea 11028; KEGG R01326; MetaNetX MNXR95795;MNXR138046
   Note: Included by getModelFromHomology

17. mannose-6-phosphate isomerase, EC 5.3.1.8
   D-mannose 6-phosphate → D-fructose 6-phosphate  (cytoplasm)
   Genes: RHTO_04622
   Rhea 12356; KEGG R01819; MetaNetX MNXR101382;MNXR106679;MNXR138637
   Note: Included by getModelFromHomology

18. mannose-1-phosphate guanylyltransferase, EC 2.7.7.13
   D-mannose 1-phosphate + GTP + H+ → diphosphate + GDP-alpha-D-mannose  (cytoplasm)
   Genes: RHTO_02463
   KEGG R00885; MetaNetX MNXR138572
   Note: Included by getModelFromHomology

19. phosphoglucosamine mutase, EC 5.4.2.3
   alpha-D-glucosamine 1-phosphate → alpha-D-glucosamine 6-phosphate  (cytoplasm)
   Genes: RHTO_01639
   Rhea 23424; KEGG R02060; MetaNetX MNXR102526
   Note: Included by getModelFromHomology

20. phosphomannomutase, EC 5.4.2.8
   D-mannose 1-phosphate → D-mannose 6-phosphate  (cytoplasm)
   Genes: RHTO_04193
   KEGG R01818; MetaNetX MNXR138640
   Note: Included by getModelFromHomology

21. phosphopentomutase, EC 5.4.2.2, 5.4.2.7
   alpha-D-ribose 1-phosphate(2-) → ribose-5-phosphate  (cytoplasm)
   Genes: RHTO_01766 or RHTO_07820
   KEGG R01057; MetaNetX MNXR103115;MNXR106810
   Note: Included by getModelFromHomology

22. NADH:ferricytochrome-b5 oxidoreductase, EC 1.6.2.2
   NADH + 2 Ferricytochrome b5 → H+ + NAD + 2 Ferrocytochrome b5  (endoplasmic reticulum)
   Genes: RHTO_06231 or RHTO_06455
   KEGG R00100; MetaNetX MNXR106388
   Note: Included by getModelFromHomology

23. NADH-cytochrome b5 reductase 1 (EC 1.6.2.2) (Microsomal cytochrome b reductase) (P35)
   NADH + 2 Ferricytochrome b5 → H+ + NAD + 2 Ferrocytochrome b5  (mitochondrion)
   Genes: RHTO_06231 or RHTO_06455
   KEGG R00100; MetaNetX MNXR106388
   Note: Included by getModelFromHomology

24. ATP:D-glucosamine 6-phosphotransferase, EC 2.7.1.1
   D-glucosamine + ATP → ADP + alpha-D-glucosamine 6-phosphate + H+  (cytoplasm)
   Genes: RHTO_06072 or RHTO_06870
   Rhea 10948; KEGG R01961; MetaNetX MNXR100613
   Note: Included by getModelFromHomology

Subsystem: Amino sugar and nucleotide sugar metabolism